# Metabolic pathways - Nocardioides dokdonensis (part 6 of 8)
KEGG pathway ndk01100
Organism: Nocardioides dokdonensis (Prokaryotes > Bacteria > Actinomycetota > Nocardioides)
The steps and any description are KEGG's general ones. This genome's genes are matched to them by orthology.

## Further reactions
* CoA <=> Acyl-carrier protein. CoA + Apo-[acyl-carrier protein] <=> Adenosine 3',5'-bisphosphate + Acyl-carrier protein (R01625, EC 2.7.8.7). Catalysed by holo-[acyl-carrier protein] synthase: acpS (I601_1966).
* Hexadecanoyl-[acp] <=> Hexadecenoyl-[acyl-carrier protein]. Hexadecanoyl-[acp] + 2 Reduced ferredoxin + Oxygen + 2 H+ <=> Hexadecenoyl-[acyl-carrier protein] + 2 Oxidized ferredoxin + 2 H2O (R08161, EC 1.14.19.2). Catalysed by acyl-[acyl-carrier protein] desaturase: desA1 (I601_2941).
* Acetoacetyl-CoA <=> Acetoacetate. Succinyl-CoA + Acetoacetate <=> Succinate + Acetoacetyl-CoA (R00410, EC 2.8.3.5). Catalysed by 3-oxoacid CoA-transferase subunit A: scoA (I601_2804); 3-oxoacid CoA-transferase subunit B: scoB (I601_2805).
* Acetoacetyl-CoA <=> (S)-3-Hydroxybutanoyl-CoA. (S)-3-Hydroxybutanoyl-CoA + NADP+ <=> Acetoacetyl-CoA + NADPH + H+ (R01976, EC 1.1.1.157). Catalysed by 3-hydroxybutyryl-CoA dehydrogenase: fadB2_1, fadB2_2.
* (S)-3-Hydroxybutanoyl-CoA <=> (R)-3-Hydroxybutanoyl-CoA (R03276, EC 5.1.2.3). Catalysed by 3-hydroxyacyl-CoA dehydrogenase / enoyl-CoA hydratase / 3-hydroxybutyryl-CoA epimerase: fadJ.
* (R)-3-Hydroxybutanoyl-CoA <=> Poly-beta-hydroxybutyrate. n (R)-3-Hydroxybutanoyl-CoA <=> Poly-beta-hydroxybutyrate + n CoA (R04254, EC 2.3.1.304). Catalysed by poly[(R)-3-hydroxyalkanoate] polymerase subunit PhaC: phbC_1 (I601_0534), phbC_2 (I601_2077).
* Poly-beta-hydroxybutyrate <=> (R)-3-((R)-3-Hydroxybutanoyloxy)butanoate. Poly-beta-hydroxybutyrate + H2O <=> Poly[(R)-3-hydroxybutanoate]x + (R)-3-((R)-3-Hydroxybutanoyloxy)butanoate (R05118, EC 3.1.1.75). Catalysed by poly(3-hydroxybutyrate) depolymerase: I601_2227.
* Butanoyl-CoA <=> Crotonoyl-CoA. Butanoyl-CoA + NADP+ <=> Crotonoyl-CoA + NADPH + H+ (R09738, EC 1.3.1.86). Catalysed by crotonyl-CoA reductase: ccr_1 (I601_3892).
* 3-Oxopropanoate <=> beta-Alanine. beta-Alanine + 2-Oxoglutarate <=> 3-Oxopropanoate + L-Glutamate (R00908, EC 2.6.1.19, 2.6.1.55). Catalysed by 4-aminobutyrate aminotransferase / (S)-3-amino-2-methylpropionate transaminase / 5-aminovalerate transaminase: davT_1, davT_2; taurine---2-oxoglutarate transaminase: tpa_1 (I601_1422).
* Propanoyl-CoA <=> 2-Methylacetoacetyl-CoA. Propanoyl-CoA + Acetyl-CoA <=> CoA + 2-Methylacetoacetyl-CoA (R00927, EC 2.3.1.16). Catalysed by acetyl-CoA acyltransferase: pcaF_1, fadA_5, paaJ.
* Propanoyl-CoA <=> Enzyme N6-(S-propyldihydrolipoyl)lysine. Propanoyl-CoA + Enzyme N6-(dihydrolipoyl)lysine <=> CoA + Enzyme N6-(S-propyldihydrolipoyl)lysine (R10998, EC 2.3.1.168). Catalysed by 2-oxoisovalerate dehydrogenase E2 component (dihydrolipoyl transacylase): pdhC_1.
* L-Glutamate <=> L-Glutamine. L-Glutamine + H2O <=> L-Glutamate + Ammonia (R00256, EC 3.5.1.2, 6.3.5.5). Catalysed by glutaminase: glsA (I601_1229); carbamoyl-phosphate synthase large subunit: carB; carbamoyl-phosphate synthase small subunit: carA; phosphoribosylformylglycinamidine synthase subunit PurQ / glutaminase: purQ.
* L-Glutamate <=> D-Glutamate (R00260, EC 5.1.1.3). Catalysed by glutamate racemase: murI (I601_2314).
* 2-Oxoglutarate <=> L-Glutamate. 2 L-Glutamate + NADP+ <=> L-Glutamine + 2-Oxoglutarate + NADPH + H+ (R00114, EC 1.4.1.13). Catalysed by glutamate synthase (NADPH) large chain: gltB_2; glutamate synthase (NADPH) small chain: gltB_1.
* L-Glutamate <=> (S)-1-Pyrroline-5-carboxylate. (S)-1-Pyrroline-5-carboxylate + NAD+ + 2 H2O <=> L-Glutamate + NADH + H+ (R00707, EC 1.2.1.88). Catalysed by 1-pyrroline-5-carboxylate dehydrogenase: rocA1.
* 2-Oxoglutarate <=> L-Glutamate. L-Glutamate + NAD+ + H2O <=> 2-Oxoglutarate + Ammonia + NADH + H+ (R00243, EC 1.4.1.2, 1.4.1.3). Catalysed by glutamate dehydrogenase (NAD(P)+): gdhA_1; glutamate dehydrogenase: gdhB_2 (I601_2201).
* L-erythro-4-Hydroxyglutamate <=> L-1-Pyrroline-3-hydroxy-5-carboxylate. L-1-Pyrroline-3-hydroxy-5-carboxylate + NAD+ + 2 H2O <=> L-erythro-4-Hydroxyglutamate + NADH + H+ (R04444, EC 1.2.1.88). Catalysed by 1-pyrroline-5-carboxylate dehydrogenase: rocA1.
* L-erythro-4-Hydroxyglutamate <=> L-1-Pyrroline-3-hydroxy-5-carboxylate. L-1-Pyrroline-3-hydroxy-5-carboxylate + NADP+ + 2 H2O <=> L-erythro-4-Hydroxyglutamate + NADPH + H+ (R04445, EC 1.2.1.88). Catalysed by 1-pyrroline-5-carboxylate dehydrogenase: rocA1.
* L-erythro-4-Hydroxyglutamate <=> L-4-Hydroxyglutamate semialdehyde. L-erythro-4-Hydroxyglutamate + NADH + H+ <=> L-4-Hydroxyglutamate semialdehyde + NAD+ + H2O (R05051, EC 1.2.1.88). Catalysed by 1-pyrroline-5-carboxylate dehydrogenase: rocA1.
* Glyoxylate <=> Glycolate. Glycolate + Acceptor <=> Glyoxylate + Reduced acceptor (R00476, EC 1.1.99.14). Catalysed by glycolate dehydrogenase FAD-linked subunit: I601_3861.
* Pyridoxine <=> Pyridoxine phosphate. ATP + Pyridoxine <=> ADP + Pyridoxine phosphate (R01909, EC 2.7.1.35). Catalysed by pyridoxine kinase: pdxY (I601_0547).
* Glycine <=> L-Threonine. L-Threonine <=> Glycine + Acetaldehyde (R00751, EC 4.1.2.48). Catalysed by threonine aldolase: ltaA (I601_2698).
* Ammonia <=> Carbamoyl phosphate. ATP + Ammonia + HCO3- <=> ADP + Carbamoyl phosphate + H2O (R00150, EC 2.7.2.2). Catalysed by carbamate kinase: arcC1_1 (I601_1319), arcC1_2 (I601_2950).
* Carbamoyl phosphate + Oxamate <=> Oxalureate. Carbamoyl phosphate + Oxamate <=> Orthophosphate + Oxalureate (R02937, EC 2.1.3.5). Catalysed by oxamate carbamoyltransferase subunit AllF: sucD_2 (I601_1307).
* Pyruvate <=> (S)-Lactate. (S)-Lactate + 2 Ferricytochrome c <=> Pyruvate + 2 Ferrocytochrome c + 2 H+ (R00196, EC 1.1.2.3). Catalysed by L-lactate dehydrogenase (cytochrome): lldD_1 (I601_1194).
* (S)-Lactate <=> Acetate. (S)-Lactate + Oxygen <=> Acetate + CO2 + H2O (R00319, EC 1.13.12.4). Catalysed by lactate 2-monooxygenase: I601_3983.
* Acetate <=> Acetyl-CoA. ATP + Acetate + CoA <=> ADP + Acetyl-CoA + Orthophosphate (R00229, EC 6.2.1.13). Catalysed by acetate---CoA ligase (ADP-forming): sucD_3 (I601_1815).
* Acetate <=> Acetyl adenylate. ATP + Acetate <=> Diphosphate + Acetyl adenylate (R00316, EC 6.2.1.1). Catalysed by acetyl-CoA synthetase: acsA.
* Acetyl adenylate <=> Acetyl-CoA. Acetyl adenylate + CoA <=> AMP + Acetyl-CoA (R00236, EC 6.2.1.1). Catalysed by acetyl-CoA synthetase: acsA.
* Acetaldehyde <=> Acetate. Acetaldehyde + NAD+ + H2O <=> Acetate + NADH + H+ (R00710, EC 1.2.1.3). Catalysed by aldehyde dehydrogenase (NAD+): aldA, geoB, ald_1, I601_0648.
* Pyruvate <=> (R)-Lactate. (R)-Lactate + 2 Ferricytochrome c <=> Pyruvate + 2 Ferrocytochrome c + 2 H+ (R00197, EC 1.1.2.4). Catalysed by D-lactate dehydrogenase (cytochrome): I601_1195.
* Pyruvate <=> Acetyl phosphate. Pyruvate + Orthophosphate + Oxygen <=> Acetyl phosphate + Hydrogen peroxide + CO2 (R00207, EC 1.2.3.3). Catalysed by pyruvate oxidase: ydaP (I601_3193).
* Pyruvate <=> L-Cysteine. L-Cysteine + H2O <=> Hydrogen sulfide + Pyruvate + Ammonia (R00782, EC 4.4.1.13). Catalysed by cysteine-S-conjugate beta-lyase: patB.
* L-Cystine <=> Thiocysteine. L-Cystine + H2O <=> Pyruvate + Ammonia + Thiocysteine (R02408, EC 4.4.1.13). Catalysed by cysteine-S-conjugate beta-lyase: patB.
* D-Alanine <=> D-Alanyl-D-alanine. ATP + 2 D-Alanine <=> ADP + Orthophosphate + D-Alanyl-D-alanine (R01150, EC 6.3.2.4). Catalysed by D-alanine-D-alanine ligase: ddl (I601_2502), ddlB (I601_2503).
* Pyruvate <=> Mercaptopyruvate. Mercaptopyruvate + Thioredoxin <=> Hydrogen sulfide + Pyruvate + Thioredoxin disulfide (R03105, EC 2.8.1.2). Catalysed by thiosulfate/3-mercaptopyruvate sulfurtransferase: cysA_3 (I601_1741), sseA (I601_3600).
* Pyruvate <=> Acetate. Pyruvate + Ubiquinone + H2O <=> Acetate + Ubiquinol + CO2 (R03145, EC 1.2.5.1). Catalysed by pyruvate dehydrogenase (quinone): poxB (I601_3823).
* L-Cysteine + [Enzyme]-cysteine <=> [Enzyme]-S-sulfanylcysteine. [Enzyme]-cysteine + L-Cysteine <=> [Enzyme]-S-sulfanylcysteine + L-Alanine (R07460, EC 2.8.1.7). Catalysed by cysteine desulfurase: iscS_1 (I601_2414), iscS_2 (I601_2647).
* Taurine <=> Sulfoacetaldehyde. Taurine + 2-Oxoglutarate <=> Sulfoacetaldehyde + L-Glutamate (R01684, EC 2.6.1.55). Catalysed by taurine---2-oxoglutarate transaminase: tpa_1.
* Phosphoenolpyruvate <=> Pyruvate. Nucleoside triphosphate + Pyruvate <=> NDP + Phosphoenolpyruvate (R02320, EC 2.7.1.40). Catalysed by pyruvate kinase: pyk.
* Phosphoenolpyruvate <=> Enolpyruvoyl-2-diphospho-5'-guanosine. Phosphoenolpyruvate + GTP <=> Enolpyruvoyl-2-diphospho-5'-guanosine + Diphosphate (R12646, EC 2.7.7.105). Catalysed by 2-phospho-L-lactate/phosphoenolpyruvate guanylyltransferase: cofC_1.
* Enolpyruvoyl-2-diphospho-5'-guanosine <=> Dehydro coenzyme F420-0. Enolpyruvoyl-2-diphospho-5'-guanosine + 7,8-Didemethyl-8-hydroxy-5-deazariboflavin <=> GMP + Dehydro coenzyme F420-0 (R12648, EC 2.7.8.28). Catalysed by LPPG:FO 2-phospho-L-lactate transferase: cofD.
* Oxaloacetate <=> L-Aspartate. L-Aspartate + H2O + Oxygen <=> Oxaloacetate + Ammonia + Hydrogen peroxide (R00357, EC 1.4.3.16). Catalysed by L-aspartate oxidase: nadB.
* 2-Oxoglutarate <=> Succinyl-CoA. 2-Oxoglutarate + CoA + NAD+ <=> Succinyl-CoA + CO2 + NADH + H+ (R08549, EC 1.2.1.105). Catalysed by dihydrolipoyl dehydrogenase: lpdC, pdhD_1, pdhD_2; multifunctional 2-oxoglutarate metabolism enzyme: kgd.
* D-Glutamate <=> D-Glutamine. D-Glutamine + H2O <=> D-Glutamate + Ammonia (R01579, EC 3.5.1.2). Catalysed by glutaminase: glsA; phosphoribosylformylglycinamidine synthase subunit PurQ / glutaminase: purQ.
* 2-Methylpropanoyl-CoA <=> 2-Methylprop-2-enoyl-CoA. 2-Methylpropanoyl-CoA + Acceptor <=> 2-Methylprop-2-enoyl-CoA + Reduced acceptor (R02661, EC 1.3.8.5, 1.3.8.7). Catalysed by acyl-CoA dehydrogenase: bbsG_1, mmgC_10, bbsG_2, acdA_7, bbsG_3, acrC_1; short-chain 2-methylacyl-CoA dehydrogenase: acdA_1 (I601_0190).
* 2-Methylprop-2-enoyl-CoA <=> (S)-3-Hydroxyisobutyryl-CoA. 2-Methylprop-2-enoyl-CoA + H2O <=> (S)-3-Hydroxyisobutyryl-CoA (R04224, EC 4.2.1.17). Catalysed by enoyl-CoA hydratase: echA8_3; 3-hydroxyacyl-CoA dehydrogenase / enoyl-CoA hydratase / 3-hydroxybutyryl-CoA epimerase: fadJ.
* (S)-Methylmalonate semialdehyde <=> Propanoyl-CoA. (S)-Methylmalonate semialdehyde + CoA + NAD+ <=> Propanoyl-CoA + CO2 + NADH + H+ (R00935, EC 1.2.1.27). Catalysed by malonate-semialdehyde dehydrogenase (acetylating) / methylmalonate-semialdehyde dehydrogenase: mmsA.
* (S)-Methylmalonate semialdehyde <=> Methylmalonate. (S)-Methylmalonate semialdehyde + NAD+ + H2O <=> Methylmalonate + NADH + H+ (R03869, EC 1.2.1.3). Catalysed by aldehyde dehydrogenase (NAD+): aldA, geoB, ald_1, I601_0648.
* (S)-Methylmalonate semialdehyde <=> L-3-Aminoisobutanoate. L-3-Aminoisobutanoate + 2-Oxoglutarate <=> (S)-Methylmalonate semialdehyde + L-Glutamate (R04188, EC 2.6.1.22). Catalysed by 4-aminobutyrate aminotransferase / (S)-3-amino-2-methylpropionate transaminase / 5-aminovalerate transaminase: davT_1, davT_2.
* 2-Methylpropanoyl-CoA <=> [Dihydrolipoyllysine-residue (2-methylpropanoyl)transferase] S-(2-methylpropanoyl)dihydrolipoyllysine. 2-Methylpropanoyl-CoA + Enzyme N6-(dihydrolipoyl)lysine <=> CoA + [Dihydrolipoyllysine-residue (2-methylpropanoyl)transferase] S-(2-methylpropanoyl)dihydrolipoyllysine (R02662, EC 2.3.1.168). Catalysed by 2-oxoisovalerate dehydrogenase E2 component (dihydrolipoyl transacylase): pdhC_1.
* D-Phenylalanine <=> Phenylpyruvate. D-Phenylalanine + H2O + Quinone <=> Phenylpyruvate + Ammonia + Hydroquinone (R01374, EC 1.4.5.1). Catalysed by D-amino-acid dehydrogenase: dadA (I601_0870).
* Phenylpyruvate <=> 2-Hydroxyphenylacetate. Phenylpyruvate + Oxygen <=> 2-Hydroxyphenylacetate + CO2 (R01372, EC 1.13.11.27). Catalysed by 4-hydroxyphenylpyruvate dioxygenase: hpd.
* 2-Phenylacetamide <=> Phenylacetic acid. 2-Phenylacetamide + H2O <=> Phenylacetic acid + Ammonia (R02540, EC 3.5.1.4). Catalysed by amidase: nylA_1 (I601_0563), nylA_2 (I601_0752), aam_1 (I601_1315), nylA_3 (I601_1975), gatA_1 (I601_2135), nylA_4 (I601_2472).
* L-Phenylalanine <=> 2-Phenylacetamide. L-Phenylalanine + Oxygen <=> 2-Phenylacetamide + CO2 (R00698, EC 1.11.1.21). Catalysed by catalase-peroxidase: katG (I601_3255).
* (S)-4-Hydroxymandelate <=> 4-Hydroxyphenylglyoxylate. (S)-4-Hydroxymandelate + Oxygen <=> 4-Hydroxyphenylglyoxylate + Hydrogen peroxide (R06633, EC 1.1.3.46). Catalysed by 4-hydroxymandelate oxidase: lldD_2 (I601_3731).
* Mandelonitrile <=> Prunasin. Prunasin + H2O <=> Mandelonitrile + D-Glucose (R02558, EC 3.2.1.21). Catalysed by beta-glucosidase: bglA_1 (I601_1140), bglA_2 (I601_2806).
* Prunasin <=> Amygdalin. Prunasin + D-Glucose <=> Amygdalin + H2O (R02985, EC 3.2.1.21). Catalysed by beta-glucosidase: bglA_1, bglA_2.
* Quercetin <=> Isoquercitrin. Isoquercitrin + H2O <=> Quercetin + beta-D-Glucose (R13065, EC 3.2.1.21). Catalysed by beta-glucosidase: bglA_1, bglA_2.
* 4-Coumaryl alcohol <=> p-Hydroxyphenyl lignin (R04007, EC 1.11.1.21). Catalysed by catalase-peroxidase: katG.
* Coniferyl alcohol <=> Guaiacyl lignin (R02596, EC 1.11.1.21). Catalysed by catalase-peroxidase: katG.
* Sinapyl alcohol <=> Syringyl lignin (R03919, EC 1.11.1.21). Catalysed by catalase-peroxidase: katG.
* Itaconate <=> Itaconyl-CoA. ATP + Itaconate + CoA <=> ADP + Orthophosphate + Itaconyl-CoA (R02404, EC 6.2.1.5). Catalysed by succinyl-CoA synthetase alpha subunit: sucD_1; succinyl-CoA synthetase beta subunit: sucC.
* D-Fructose 6-phosphate <=> D-Fructose 1,6-bisphosphate. Diphosphate + D-Fructose 6-phosphate <=> Orthophosphate + D-Fructose 1,6-bisphosphate (R00764, EC 2.7.1.90). Catalysed by ATP-dependent phosphofructokinase / diphosphate-dependent phosphofructokinase: pfkA1.
* GTP <=> Guanosine 3'-diphosphate 5'-triphosphate. ATP + GTP <=> AMP + Guanosine 3'-diphosphate 5'-triphosphate (R00429, EC 2.7.6.5). Catalysed by GTP diphosphokinase / guanosine-3',5'-bis(diphosphate) 3'-diphosphatase: relA (I601_2975).
* Guanosine 3'-diphosphate 5'-triphosphate <=> Guanosine 3',5'-bis(diphosphate). Guanosine 3'-diphosphate 5'-triphosphate + H2O <=> Guanosine 3',5'-bis(diphosphate) + Orthophosphate (R03409, EC 3.6.1.11, 3.6.1.40). Catalysed by exopolyphosphatase / guanosine-5'-triphosphate,3'-diphosphate pyrophosphatase: ppx (I601_0832), gppA (I601_1979).
* Guanosine 3',5'-bis(diphosphate) <=> GDP. Guanosine 3',5'-bis(diphosphate) + H2O <=> GDP + Diphosphate (R00336, EC 3.1.7.2). Catalysed by GTP diphosphokinase / guanosine-3',5'-bis(diphosphate) 3'-diphosphatase: relA.
* GDP <=> GTP. GTP + Pyruvate <=> GDP + Phosphoenolpyruvate (R00430, EC 2.7.1.40). Catalysed by pyruvate kinase: pyk.
* GTP <=> 3',5'-Cyclic GMP. GTP <=> 3',5'-Cyclic GMP + Diphosphate (R00434, EC 4.6.1.1). Catalysed by adenylate cyclase: I601_0179, I601_1381.
* Guanine <=> GMP. GMP + Diphosphate <=> Guanine + 5-Phospho-alpha-D-ribose 1-diphosphate (R01229, EC 2.4.2.8). Catalysed by hypoxanthine phosphoribosyltransferase: hpt (I601_1665).
* Xanthine <=> Xanthosine 5'-phosphate. Xanthosine 5'-phosphate + Diphosphate <=> Xanthine + 5-Phospho-alpha-D-ribose 1-diphosphate (R02142, EC 2.4.2.8). Catalysed by hypoxanthine phosphoribosyltransferase: hpt.
* Xanthosine 5'-phosphate <=> Xanthosine. Xanthosine 5'-phosphate + H2O <=> Xanthosine + Orthophosphate (R02719, EC 3.1.3.5). Catalysed by 5'-nucleotidase: yhcR, I601_2901; 5'-nucleotidase: nagD.
* Xanthosine <=> Xanthine. Xanthosine + Orthophosphate <=> Xanthine + alpha-D-Ribose 1-phosphate (R02297, EC 2.4.2.1). Catalysed by purine-nucleoside phosphorylase: punA.
* dGTP <=> dGMP. dGTP + H2O <=> dGMP + Diphosphate (R01855, EC 3.6.1.-). Catalysed by XTP/dITP diphosphohydrolase: I601_2320.
* dGTP <=> Deoxyguanosine. dGTP + H2O <=> Deoxyguanosine + Triphosphate (R01856, EC 3.1.5.1). Catalysed by dGTPase: dgt (I601_3747).
* Deoxyguanosine <=> dGMP. dGMP + H2O <=> Deoxyguanosine + Orthophosphate (R01968, EC 3.1.3.5). Catalysed by 5'-nucleotidase: yhcR, I601_2901; 5'-nucleotidase: nagD.
* Deoxyguanosine <=> Guanine. Deoxyguanosine + Orthophosphate <=> Guanine + 2-Deoxy-D-ribose 1-phosphate (R01969, EC 2.4.2.1). Catalysed by purine-nucleoside phosphorylase: punA.
* Dihydrofolate <=> Folate. Dihydrofolate + NAD+ <=> Folate + NADH + H+ (R02235, EC 1.5.1.3). Catalysed by dihydrofolate reductase: dhfrIII.
* Folate <=> Tetrahydrofolate. Tetrahydrofolate + 2 NAD+ <=> Folate + 2 NADH + 2 H+ (R00937, EC 1.5.1.3). Catalysed by dihydrofolate reductase: dhfrIII.
* Folinic acid <=> 5,10-Methenyltetrahydrofolate. ATP + Folinic acid + H+ <=> ADP + Orthophosphate + 5,10-Methenyltetrahydrofolate (R02301, EC 6.3.3.2). Catalysed by 5-formyltetrahydrofolate cyclo-ligase: I601_0668.
* Tetrahydrofolate <=> 10-Formyltetrahydrofolate. L-Methionyl-tRNA + 10-Formyltetrahydrofolate <=> Tetrahydrofolate + N-Formylmethionyl-tRNA (R03940, EC 2.1.2.9). Catalysed by methionyl-tRNA formyltransferase: fmt (I601_3029).
* Tetrahydrofolate <=> 5,10-Methenyltetrahydrofolate. 5'-Phosphoribosylglycinamide + 5,10-Methenyltetrahydrofolate + H2O <=> 5'-Phosphoribosyl-N-formylglycinamide + Tetrahydrofolate (R04326, EC 2.1.2.2). Catalysed by phosphoribosylglycinamide formyltransferase 1: purN.
* Folate <=> Tetrahydrofolate. Tetrahydrofolate + 2 NADP+ <=> Folate + 2 NADPH + 2 H+ (R00940, EC 1.5.1.3). Catalysed by dihydrofolate reductase: dhfrIII.
* Dihydrofolate <=> Folate. Dihydrofolate + NADP+ <=> Folate + NADPH + H+ (R02236, EC 1.5.1.3). Catalysed by dihydrofolate reductase: dhfrIII.
* L-Methionine <=> Methanethiol. O-Acetyl-L-homoserine + Methanethiol <=> L-Methionine + Acetate (R00651, EC 2.5.1.49). Catalysed by O-acetylhomoserine (thiol)-lyase: mdeA (I601_1748).
* Thiosulfate <=> Sulfite. Thiosulfate + Cyanide ion <=> Sulfite + Thiocyanate (R01931, EC 2.8.1.1). Catalysed by thiosulfate/3-mercaptopyruvate sulfurtransferase: cysA_3, sseA.
* Adenylyl sulfate <=> P1,P4-Bis(5'-adenosyl)tetraphosphate. Adenylyl sulfate + ATP <=> Sulfate + P1,P4-Bis(5'-adenosyl)tetraphosphate (R01618, EC 2.7.7.53). Catalysed by ATP adenylyltransferase: I601_2962.
* AMP <=> Adenosine. ATP + Adenosine <=> ADP + AMP (R00185, EC 2.7.1.20). Catalysed by adenosine kinase: adoK (I601_2645).
* Adenosine <=> Adenine. Adenosine + Orthophosphate <=> Adenine + alpha-D-Ribose 1-phosphate (R01561, EC 2.4.2.1). Catalysed by purine-nucleoside phosphorylase: punA; purine-nucleoside/S-methyl-5'-thioadenosine phosphorylase / adenosine deaminase: yfiH.
* AMP <=> Adenine. AMP + Diphosphate <=> Adenine + 5-Phospho-alpha-D-ribose 1-diphosphate (R00190, EC 2.4.2.7). Catalysed by adenine phosphoribosyltransferase: apt (I601_2974).
* P1,P4-Bis(5'-adenosyl)tetraphosphate <=> ADP. ADP + ATP <=> Orthophosphate + P1,P4-Bis(5'-adenosyl)tetraphosphate (R00126, EC 2.7.7.53). Catalysed by ATP adenylyltransferase: I601_2962.
* ATP <=> 3',5'-Cyclic AMP. ATP <=> 3',5'-Cyclic AMP + Diphosphate (R00089, EC 4.6.1.1). Catalysed by adenylate cyclase: I601_0179, I601_1381.
* 3',5'-Cyclic AMP <=> AMP. 3',5'-Cyclic AMP + H2O <=> AMP (R00191, EC 3.1.4.53). Catalysed by 3',5'-cyclic-AMP phosphodiesterase: cpdA (I601_0763).
* dATP <=> dADP. dATP + Pyruvate <=> dADP + Phosphoenolpyruvate (R01138, EC 2.7.1.40). Catalysed by pyruvate kinase: pyk.
* dADP <=> dAMP. ATP + dAMP <=> ADP + dADP (R01547, EC 2.7.4.3). Catalysed by adenylate kinase: adk.
* dAMP <=> Deoxyadenosine. dAMP + H2O <=> Deoxyadenosine + Orthophosphate (R02088, EC 3.1.3.5). Catalysed by 5'-nucleotidase: yhcR, I601_2901; 5'-nucleotidase: nagD.
* Deoxyadenosine <=> Deoxyinosine. Deoxyadenosine + H2O <=> Deoxyinosine + Ammonia (R02556, EC 3.5.4.4). Catalysed by adenosine deaminase: I601_0237, add2_1.
* Deoxyadenosine <=> Adenine. Deoxyadenosine + Orthophosphate <=> Adenine + 2-Deoxy-D-ribose 1-phosphate (R02557, EC 2.4.2.1). Catalysed by purine-nucleoside phosphorylase: punA.
* Methanesulfonic acid <=> Sulfite. Methanesulfonic acid + Reduced FMN + Oxygen <=> FMN + Sulfite + H2O + Formaldehyde (R10206, EC 1.14.14.34, 1.14.14.5). Catalysed by FMN reductase: ssuE (I601_3366).
* L-Methionine <=> Methanethiol. L-Methionine + H2O <=> Methanethiol + Ammonia + 2-Oxobutanoate (R00654, EC 4.4.1.11). Catalysed by methionine-gamma-lyase: metC (I601_0378).
* Cob(I)yrinate a,c diamide <=> Adenosyl cobyrinate a,c diamide. Cob(I)yrinate a,c diamide + ATP <=> Adenosyl cobyrinate a,c diamide + Triphosphate (R05220, EC 2.5.1.17). Catalysed by cob(I)alamin adenosyltransferase: I601_3920; cob(I)alamin adenosyltransferase: btuR.
* 1-(5'-Phosphoribosyl)-5-amino-4-imidazolecarboxamide <=> 5-Amino-4-imidazolecarboxyamide. 1-(5'-Phosphoribosyl)-5-amino-4-imidazolecarboxamide + Diphosphate <=> 5-Amino-4-imidazolecarboxyamide + 5-Phospho-alpha-D-ribose 1-diphosphate (R04378, EC 2.4.2.7). Catalysed by adenine phosphoribosyltransferase: apt.
* Hypoxanthine <=> Deoxyinosine. Deoxyinosine + Orthophosphate <=> Hypoxanthine + 2-Deoxy-D-ribose 1-phosphate (R02748, EC 2.4.2.1). Catalysed by purine-nucleoside phosphorylase: punA.
* IMP <=> Hypoxanthine. IMP + Diphosphate <=> Hypoxanthine + 5-Phospho-alpha-D-ribose 1-diphosphate (R01132, EC 2.4.2.8). Catalysed by hypoxanthine phosphoribosyltransferase: hpt.
* IMP <=> GMP. IMP + Ammonia + NADP+ <=> GMP + NADPH + H+ (R01134, EC 1.7.1.7). Catalysed by GMP reductase: guaB_2 (I601_3351).
* Dimethylallyl diphosphate <=> tRNA containing 6-isopentenyladenosine. Dimethylallyl diphosphate + tRNA adenine <=> Diphosphate + tRNA containing 6-isopentenyladenosine (R01122, EC 2.5.1.75). Catalysed by tRNA dimethylallyltransferase: miaA (I601_1894).
* 3-Methyl-2-oxobutanoic acid <=> L-Valine. L-Valine + H2O + NAD+ <=> 3-Methyl-2-oxobutanoic acid + Ammonia + NADH + H+ (R01434, EC 1.4.1.23). Catalysed by valine dehydrogenase (NAD+): vdh (I601_0879).
* 3-Methyl-2-oxobutanoic acid <=> [Dihydrolipoyllysine-residue (2-methylpropanoyl)transferase] S-(2-methylpropanoyl)dihydrolipoyllysine. 3-Methyl-2-oxobutanoic acid + Enzyme N6-(lipoyl)lysine <=> [Dihydrolipoyllysine-residue (2-methylpropanoyl)transferase] S-(2-methylpropanoyl)dihydrolipoyllysine + CO2 (R01701, EC 1.2.4.4). Catalysed by 2-oxoisovalerate dehydrogenase E1 component subunit alpha: bkdA; 2-oxoisovalerate dehydrogenase E1 component subunit beta: bkdB.
* 2-Oxobutanoate <=> 2-(alpha-Hydroxypropyl)thiamine diphosphate. 2-Oxobutanoate + Thiamin diphosphate <=> 2-(alpha-Hydroxypropyl)thiamine diphosphate + CO2 (R10996, EC 1.2.4.4). Catalysed by 2-oxoisovalerate dehydrogenase E1 component subunit alpha: bkdA; 2-oxoisovalerate dehydrogenase E1 component subunit beta: bkdB.
* 2-(alpha-Hydroxypropyl)thiamine diphosphate <=> Enzyme N6-(S-propyldihydrolipoyl)lysine. 2-(alpha-Hydroxypropyl)thiamine diphosphate + Enzyme N6-(lipoyl)lysine <=> Enzyme N6-(S-propyldihydrolipoyl)lysine + Thiamin diphosphate (R10997, EC 1.2.4.4). Catalysed by 2-oxoisovalerate dehydrogenase E1 component subunit alpha: bkdA; 2-oxoisovalerate dehydrogenase E1 component subunit beta: bkdB.
* (S)-3-Methyl-2-oxopentanoic acid <=> [Dihydrolipoyllysine-residue (2-methylpropanoyl)transferase] S-(2-methylbutanoyl)dihydrolipoyllysine. (S)-3-Methyl-2-oxopentanoic acid + Enzyme N6-(lipoyl)lysine <=> [Dihydrolipoyllysine-residue (2-methylpropanoyl)transferase] S-(2-methylbutanoyl)dihydrolipoyllysine + CO2 (R04225, EC 1.2.4.4). Catalysed by 2-oxoisovalerate dehydrogenase E1 component subunit alpha: bkdA; 2-oxoisovalerate dehydrogenase E1 component subunit beta: bkdB.
* (S)-2-Methylbutanoyl-CoA <=> [Dihydrolipoyllysine-residue (2-methylpropanoyl)transferase] S-(2-methylbutanoyl)dihydrolipoyllysine. (S)-2-Methylbutanoyl-CoA + Enzyme N6-(dihydrolipoyl)lysine <=> CoA + [Dihydrolipoyllysine-residue (2-methylpropanoyl)transferase] S-(2-methylbutanoyl)dihydrolipoyllysine (R03174, EC 2.3.1.168). Catalysed by 2-oxoisovalerate dehydrogenase E2 component (dihydrolipoyl transacylase): pdhC_1.
* D-Fructose <=> D-Fructose 6-phosphate. ATP + D-Fructose <=> ADP + D-Fructose 6-phosphate (R00760, EC 2.7.1.4). Catalysed by fructokinase: kdgK (I601_0441).
* D-Fructose 1-phosphate <=> Glycerone phosphate. D-Fructose 1-phosphate <=> Glycerone phosphate + D-Glyceraldehyde (R02568, EC 4.1.2.13). Catalysed by fructose-bisphosphate aldolase, class I: fda; fructose-bisphosphate aldolase, class II: fba.
* D-Fructose 1-phosphate <=> D-Fructose 1,6-bisphosphate. ATP + D-Fructose 1-phosphate <=> ADP + D-Fructose 1,6-bisphosphate (R13203, EC 2.7.1.56). Catalysed by 1-phosphofructokinase: lacC (I601_4063).
* D-Fructose <=> D-Fructose 1-phosphate. Protein N(pi)-phospho-L-histidine + D-Fructose <=> Protein histidine + D-Fructose 1-phosphate (R03232, EC 2.7.1.202). Catalysed by fructose PTS system EIIBC or EIIC component: fruA (I601_2619).
* alpha-D-Glucose <=> beta-D-Glucose (R01602, EC 5.1.3.3). Catalysed by aldose 1-epimerase: galM.
* beta-D-Glucose <=> beta-D-Glucose 6-phosphate. ATP + beta-D-Glucose <=> ADP + beta-D-Glucose 6-phosphate (R01600, EC 2.7.1.2). Catalysed by glucokinase: glkA_1, glkA_2.
* CTP <=> CMP. CTP + H2O <=> CMP + Diphosphate (R00515, EC 3.6.1.-). Catalysed by nucleoside triphosphate pyrophosphatase: maf (I601_0188).
* CMP <=> Cytidine. CMP + H2O <=> Cytidine + Orthophosphate (R00511, EC 3.1.3.5). Catalysed by 5'-nucleotidase: yhcR, I601_2901; 5'-nucleotidase: nagD.
* Cytidine <=> Uridine. Cytidine + H2O <=> Uridine + Ammonia (R01878, EC 3.5.4.5). Catalysed by cytidine deaminase: cdd (I601_0241).
* Uracil <=> Cytosine. Cytosine + H2O <=> Uracil + Ammonia (R00974, EC 3.5.4.1). Catalysed by cytosine/creatinine deaminase: tadA_1 (I601_0320).
* Barbiturate <=> 3-Oxo-3-ureidopropanoate. Barbiturate + H2O <=> 3-Oxo-3-ureidopropanoate (R02139, EC 3.5.2.1). Catalysed by barbiturase: bar (I601_1320).
* CMP <=> Cytidine. ATP + Cytidine <=> ADP + CMP (R00513, EC 2.7.1.48). Catalysed by uridine kinase: udk (I601_0234).
* CMP <=> Cytidine. UTP + Cytidine <=> UDP + CMP (R00516). Catalysed by uridine kinase: udk.
* CMP <=> Cytidine. GTP + Cytidine <=> GDP + CMP (R00517, EC 2.7.1.48). Catalysed by uridine kinase: udk.
* CMP <=> Cytidine. dATP + Cytidine <=> dADP + CMP (R01548). Catalysed by uridine kinase: udk.
* CMP <=> Cytidine. dGTP + Cytidine <=> dGDP + CMP (R02091). Catalysed by uridine kinase: udk.
* CMP <=> Cytidine. dCTP + Cytidine <=> dCDP + CMP (R02371). Catalysed by uridine kinase: udk.
* CMP <=> Cytidine. dUTP + Cytidine <=> dUDP + CMP (R02372). Catalysed by uridine kinase: udk.
* CDP <=> CMP. ATP + CMP <=> ADP + CDP (R00512, EC 2.7.4.25). Catalysed by CMP/dCMP kinase: cmk (I601_3094).
* dCTP <=> dUTP. dCTP + H2O <=> dUTP + Ammonia (R02325, EC 3.5.4.13). Catalysed by dCTP deaminase: dcd (I601_0988).
* dUDP <=> dUMP. ATP + dUMP <=> ADP + dUDP (R02098, EC 2.7.4.9). Catalysed by dTMP kinase: tmk_1.
* L-Lysine <=> (3S)-3,6-Diaminohexanoate (R00461, EC 5.4.3.2). Catalysed by lysine 2,3-aminomutase: kamA (I601_3302).
* L-Serine <=> L-Cysteine. L-Serine + Hydrogen sulfide <=> L-Cysteine + H2O (R00891, EC 4.2.1.22). Catalysed by cystathionine beta-synthase: cbs.
* Chitobiose <=> N-Acetyl-D-glucosamine. Chitobiose + H2O <=> 2 N-Acetyl-D-glucosamine (R00022, EC 3.2.1.52). Catalysed by beta-N-acetylhexosaminidase: ybbD (I601_3614), I601_3647.
* Uroporphyrinogen I <=> Coproporphyrinogen I. Uroporphyrinogen I <=> Coproporphyrinogen I + 4 CO2 (R04972, EC 4.1.1.37). Catalysed by uroporphyrinogen decarboxylase: hemE.
* Protoporphyrin <=> Magnesium protoporphyrin. ATP + Protoporphyrin + Magnesium cation + H2O <=> ADP + Orthophosphate + Magnesium protoporphyrin + 2 H+ (R03877, EC 6.6.1.1). Catalysed by magnesium chelatase subunit D: bchI (I601_3844); magnesium chelatase subunit I: I601_2004.
* Heme <=> Heme O. Heme + H2O + trans,trans-Farnesyl diphosphate <=> Heme O + Diphosphate (R07411, EC 2.5.1.141). Catalysed by heme o synthase: ctaB (I601_3423).
* Heme O <=> Heme A. Heme O + H2O + 2 Acceptor <=> Heme A + 2 Reduced acceptor (R07412, EC 1.17.99.9). Catalysed by heme a synthase: ctaA (I601_3422).
